Glycolysis/Gluconeogenesis in Klebsiella pneumoniae strain KP12777
Subsystem of iYL1228 strain model KP12777, a genome-scale metabolic model of Klebsiella pneumoniae strain KP12777. It holds 21 reactions and 28 genes.

1. Enolase, EC 4.2.1.11
   D-Glycerate 2-phosphate <=> H2O + Phosphoenolpyruvate  (cytosol)
   Genes: eno [KPN_03123]

2. Pyruvate kinase, EC 2.7.1.40
   ADP C10H12N5O10P2 + H+ + Phosphoenolpyruvate => ATP C10H12N5O13P3 + Pyruvate  (cytosol)
   Genes: pykA [KPN_02369] or fabF [KPN_01093] or pykF [KPN_02133]

3. Phosphoenolpyruvate synthase, EC 2.7.9.2
   ATP C10H12N5O13P3 + H2O + Pyruvate => AMP C10H12N5O7P + 2 H+ + Phosphoenolpyruvate + Phosphate  (cytosol)
   Genes: ppsA [KPN_02160]

4. Glucose-1-phosphatase, EC 3.1.3.10
   D-Glucose 1-phosphate + H2O => D-Glucose + Phosphate  (periplasm)
   Genes: agp [KPN_01027]

5. Phosphoglycerate mutase, EC 5.4.2.1, 5.4.2.11, 5.4.2.12
   D-Glycerate 2-phosphate <=> 3-Phospho-D-glycerate  (cytosol)
   Genes: gpmA [KPN_00768] or gpmB [KPN_04850] or yibO [KPN_03956]

6. Phosphoglycerate kinase, EC 2.7.2.3
   3-Phospho-D-glycerate + ATP C10H12N5O13P3 <=> 3-Phospho-D-glyceroyl phosphate + ADP C10H12N5O10P2  (cytosol)
   Genes: pgk [KPN_03355]

7. Glyceraldehyde-3-phosphate dehydrogenase, EC 1.2.1.12, 1.2.1.59
   Glyceraldehyde 3-phosphate + Nicotinamide adenine dinucleotide + Phosphate <=> 3-Phospho-D-glyceroyl phosphate + H+ + Nicotinamide adenine dinucleotide - reduced  (cytosol)
   Genes: gapA [KPN_01197]

8. Fructose 6-phosphate aldolase, EC 4.1.2
   D-Fructose 6-phosphate <=> Dihydroxyacetone + Glyceraldehyde 3-phosphate  (cytosol)
   Genes: talC [KPN_04242]

9. Fructose-bisphosphate aldolase, EC 4.1.2.13
   D-Fructose 1,6-bisphosphate <=> Dihydroxyacetone phosphate + Glyceraldehyde 3-phosphate  (cytosol)
   Genes: fbaA [KPN_03354] or fbaB [KPN_02549]

10. Triose-phosphate isomerase, EC 5.3.1.1
   Dihydroxyacetone phosphate <=> Glyceraldehyde 3-phosphate  (cytosol)
   Genes: tpiA [KPN_04005]

11. Fructose-bisphosphatase, EC 3.1.3.11
   D-Fructose 1,6-bisphosphate + H2O => D-Fructose 6-phosphate + Phosphate  (cytosol)
   Genes: fbp [KPN_04626] or glpX [KPN_04001]

12. Phosphofructokinase, EC 2.7.1.11
   ATP C10H12N5O13P3 + D-Fructose 6-phosphate => ADP C10H12N5O10P2 + D-Fructose 1,6-bisphosphate + H+  (cytosol)
   Genes: pfkA [KPN_04223] or pfkB [KPN_02183]

13. Glucose-6-phosphate isomerase, EC 5.3.1.9
   D-Glucose 6-phosphate <=> D-Fructose 6-phosphate  (cytosol)
   Genes: pgi [KPN_04413]

14. Glucose-6-phosphate phosphatase, EC 3.1.3.58, 3.1.3.9
   D-Glucose 6-phosphate + H2O => D-Glucose + Phosphate  (cytosol)
   Genes: ybiV [KPN_00856]

15. Hexokinase (D-glucose:ATP), EC 2.7.1.1, 2.7.1.2
   ATP C10H12N5O13P3 + D-Glucose => ADP C10H12N5O10P2 + D-Glucose 6-phosphate + H+  (cytosol)
   Genes: glk [KPN_02738]

16. 1,4-alpha-glucan branching enzyme (glycogen -> bglycogen), EC 2.4.1.18
   Glycogen C6H10O5 => Branching glycogen  (cytosol)
   Genes: glgB [KPN_03798]

17. Glycogen phosphorylase, EC 2.4.1.1
   Branching glycogen + Phosphate => D-Glucose 1-phosphate  (cytosol)
   Genes: glgP [KPN_03794] or malP [KPN_03787]

18. Glucose-1-phosphate adenylyltransferase, EC 2.7.7.27
   ATP C10H12N5O13P3 + D-Glucose 1-phosphate + H+ => ADPglucose C16H23N5O15P2 + Diphosphate  (cytosol)
   Genes: glgC [KPN_03796]

19. Glycogen synthase (ADPGlc), EC 2.4.1.21
   ADPglucose C16H23N5O15P2 => ADP C10H12N5O10P2 + Glycogen C6H10O5 + H+  (cytosol)
   Genes: glgA [KPN_03795]

20. Glycogen phosphorylase
   Glycogen C6H10O5 + Phosphate => D-Glucose 1-phosphate  (cytosol)
   Genes: malP [KPN_03787] or glgP [KPN_03794]

21. Glycogen debranching enzyme (bglycogen -> glycogen), EC 2.4.1.18
   Branching glycogen => Glycogen C6H10O5  (cytosol)
   Genes: glgX [KPN_03797]